One subsystem of Lactobacillus jensenii strain SNUV360 (Tjmoutinho/Lactobacillus), a genome-scale metabolic model of Lactobacillus jensenii: 38 reactions and 25 genes.
The model file names no subsystems; reactions are grouped by the subsystem or pathway that their identifiers have in BiGG, VMH, KEGG or MetaCyc, so a group may be only a fragment of its pathway.

1. ATP phosphohydrolase (protein-secreting), EC 3.6.1.15, 3.6.1.3, 3.6.1.5
   H2O + ATP => ADP + Phosphate + H+  (cytosol)
   Genes: 109790__SBML_DOT!SBML_DOT__peg_._1509

2. guanosine-3',5'-bis(diphosphate) 3'-diphosphohydrolase, EC 3.1.7.2
   H2O + Guanosine 3',5'-bis(diphosphate) => PPi + GDP  (cytosol)
   Genes: 109790__SBML_DOT!SBML_DOT__peg_._869

3. ATP:AMP phosphotransferase, EC 2.7.4.3
   ATP + AMP + H+ <=> 2 ADP  (cytosol)
   Genes: 109790__SBML_DOT!SBML_DOT__peg_._397

4. 2'-Deoxyguanosine 5'-triphosphate:oxydized-thioredoxin 2'-oxidoreductase, EC 1.17.4.2
   GTP + trdrd => H2O + dGTP + trdox  (cytosol)
   Genes: 109790__SBML_DOT!SBML_DOT__peg_._256

5. ATP:dGDP phosphotransferase, EC 2.7.4.6
   ATP + dGDP <=> ADP + dGTP  (cytosol)
   Genes: 109790__SBML_DOT!SBML_DOT__peg_._1512

6. rxn04457
   5-Hydroxy-2-oxo-4-ureido-2,5-dihydro-1H-imidazole-5-carboxylate => CO2 + (R)-Allantoin  (cytosol)

7. ATP:deoxyguanosine 5'-phosphotransferase, EC 2.7.1.113
   ATP + Deoxyguanosine <=> ADP + H+ + dGMP  (cytosol)
   Genes: ((109790__SBML_DOT!SBML_DOT__peg_._189 or 109790__SBML_DOT!SBML_DOT__peg_._190) and (109790__SBML_DOT!SBML_DOT__peg_._189 or 109790__SBML_DOT!SBML_DOT__peg_._190)) or (109790__SBML_DOT!SBML_DOT__peg_._189 or 109790__SBML_DOT!SBML_DOT__peg_._190)

8. ATP:(d)GMP phosphotransferase, EC 2.7.4.12, 2.7.4.8
   ATP + H+ + dGMP <=> ADP + dGDP  (cytosol)
   Genes: 109790__SBML_DOT!SBML_DOT__peg_._744 or 109790__SBML_DOT!SBML_DOT__peg_._744

9. Adenosine ribohydrolase, EC 3.2.2.1, 3.2.2.7, 3.2.2.8
   H2O + Adenosine <=> D-Ribose + Adenine  (cytosol)
   Genes: 109790__SBML_DOT!SBML_DOT__peg_._1145 or 109790__SBML_DOT!SBML_DOT__peg_._331

10. Xanthosine ribohydrolase, EC 3.2.2.1, 3.2.2.8
   H2O + Xanthosine <=> D-Ribose + XAN  (cytosol)
   Genes: 109790__SBML_DOT!SBML_DOT__peg_._1145 or 109790__SBML_DOT!SBML_DOT__peg_._331

11. Inosine ribohydrolase, EC 3.2.2.1, 3.2.2.2, 3.2.2.8
   H2O + Inosine <=> D-Ribose + HYXN  (cytosol)
   Genes: 109790__SBML_DOT!SBML_DOT__peg_._1145 or 109790__SBML_DOT!SBML_DOT__peg_._331

12. Guanosine ribohydrolase, EC 3.2.2.1, 3.2.2.8
   H2O + Guanosine <=> D-Ribose + Guanine  (cytosol)
   Genes: 109790__SBML_DOT!SBML_DOT__peg_._1145 or 109790__SBML_DOT!SBML_DOT__peg_._331

13. GMP:diphosphate 5-phospho-alpha-D-ribosyltransferase, EC 2.4.2.22, 2.4.2.7, 2.4.2.8
   PRPP + Guanine => PPi + H+ + GMP  (cytosol)
   Genes: 109790__SBML_DOT!SBML_DOT__peg_._589

14. inosine-5'-phosphate:NADP+ oxidoreductase (aminating), EC 1.6.6.8, 1.7.1.7
   NADPH + 2 H+ + GMP => NADP + NH3 + IMP  (cytosol)
   Genes: 109790__SBML_DOT!SBML_DOT__peg_._224

15. IMP:L-aspartate ligase (GDP-forming), EC 6.3.4.4
   GTP + L-Aspartate + IMP => Phosphate + GDP + 2 H+ + Adenylosuccinate  (cytosol)
   Genes: 109790__SBML_DOT!SBML_DOT__peg_._225

16. N6-(1,2-dicarboxyethyl)AMP AMP-lyase (fumarate-forming), EC 4.3.2.2
   Adenylosuccinate <=> AMP + Fumarate  (cytosol)
   Genes: 109790__SBML_DOT!SBML_DOT__peg_._226 or 109790__SBML_DOT!SBML_DOT__peg_._226

17. 1-(5'-Phosphoribosyl)-5-amino-4-(N-succinocarboxamide)-imidazole AMP-lyase, EC 4.3.2.2
   SAICAR <=> H+ + Fumarate + AICAR  (cytosol)
   Genes: 109790__SBML_DOT!SBML_DOT__peg_._226 or 109790__SBML_DOT!SBML_DOT__peg_._226

18. IMP:NAD+ oxidoreductase, EC 1.1.1.205
   H2O + NAD + IMP <=> NADH + H+ + XMP  (cytosol)
   Genes: 109790__SBML_DOT!SBML_DOT__peg_._555

19. Xanthosine-5'-phosphate:L-glutamine amido-ligase (AMP-forming), EC 6.3.5.2
   H2O + ATP + L-Glutamine + XMP => PPi + AMP + L-Glutamate + 3 H+ + GMP  (cytosol)

20. ATP:GMP phosphotransferase, EC 2.7.4.8
   ATP + H+ + GMP <=> ADP + GDP  (cytosol)
   Genes: 109790__SBML_DOT!SBML_DOT__peg_._744 or 109790__SBML_DOT!SBML_DOT__peg_._744

21. Guanine aminohydrolase, EC 3.5.4.3
   H2O + H+ + Guanine => NH3 + XAN  (cytosol)
   Genes: 109790__SBML_DOT!SBML_DOT__peg_._556

22. XMP:pyrophosphate phosphoribosyltransferase, EC 2.4.2.22, 2.4.2.8
   PRPP + XAN => PPi + H+ + XMP  (cytosol)
   Genes: 109790__SBML_DOT!SBML_DOT__peg_._589 or 109790__SBML_DOT!SBML_DOT__peg_._323

23. IMP:diphosphate phospho-D-ribosyltransferase, EC 2.4.2.8
   PRPP + HYXN => PPi + H+ + IMP  (cytosol)
   Genes: 109790__SBML_DOT!SBML_DOT__peg_._589

24. AMP:diphosphate phospho-D-ribosyltransferase, EC 2.4.2.7, 2.4.2.8
   PRPP + Adenine => PPi + AMP + H+  (cytosol)
   Genes: 109790__SBML_DOT!SBML_DOT__peg_._813

25. ATP:GDP phosphotransferase, EC 2.7.4.6
   ATP + GDP <=> ADP + GTP  (cytosol)
   Genes: 109790__SBML_DOT!SBML_DOT__peg_._1512

26. ATP:IDP phosphotransferase, EC 2.7.4.6
   ATP + IDP <=> ADP + ITP  (cytosol)
   Genes: 109790__SBML_DOT!SBML_DOT__peg_._1512

27. ADPribose ribophosphohydrolase, EC 3.6.1.-, 3.6.1.13, 3.6.1.21
   H2O + ADPribose => AMP + 2 H+ + ribose-5-phosphate  (cytosol)
   Genes: 109790__SBML_DOT!SBML_DOT__peg_._1192

28. ATP:deoxyadenosine 5'-phosphotransferase, EC 2.7.1.76
   ATP + Deoxyadenosine <=> ADP + H+ + dAMP  (cytosol)
   Genes: (109790__SBML_DOT!SBML_DOT__peg_._189 or 109790__SBML_DOT!SBML_DOT__peg_._190) and (109790__SBML_DOT!SBML_DOT__peg_._189 or 109790__SBML_DOT!SBML_DOT__peg_._190)

29. ATP:dAMP phosphotransferase, EC 2.7.4.11, 2.7.4.3
   ATP + H+ + dAMP <=> ADP + dADP  (cytosol)
   Genes: 109790__SBML_DOT!SBML_DOT__peg_._397

30. ATP:dADP phosphotransferase, EC 2.7.4.6
   ATP + dADP <=> ADP + dATP  (cytosol)
   Genes: 109790__SBML_DOT!SBML_DOT__peg_._1512

31. ATP:GTP 3'-diphosphotransferase, EC 2.7.6.5
   ATP + GTP <=> AMP + 2 H+ + Guanosine 5'-triphosphate,3'-diphosphate  (cytosol)
   Genes: 109790__SBML_DOT!SBML_DOT__peg_._869 or (109790__SBML_DOT!SBML_DOT__peg_._1506 or 109790__SBML_DOT!SBML_DOT__peg_._1508 or 109790__SBML_DOT!SBML_DOT__peg_._631)

32. ATP diphosphate-lyase (cyclizing; 3',5'-cyclic-AMP-forming), EC 4.6.1.1
   ATP => PPi + H+ + cAMP  (cytosol)
   Genes: 109790__SBML_DOT!SBML_DOT__peg_._630 or 109790__SBML_DOT!SBML_DOT__peg_._630

33. 2',3'-Cyclic AMP 3'-nucleotidohydrolase, EC 3.1.4.16
   H2O + 2',3'-Cyclic AMP => H+ + 3'-AMP  (cytosol)
   Genes: 109790__SBML_DOT!SBML_DOT__peg_._1135

34. 2',3'-Cyclic GMP 3'-nucleotidohydrolase, EC 3.1.4.16
   H2O + 2',3'-Cyclic GMP => H+ + Gp  (cytosol)
   Genes: 109790__SBML_DOT!SBML_DOT__peg_._1135

35. ATP:carbamate phosphotransferase, EC 2.7.2.2
   ATP + CO2 + NH3 <=> ADP + 2 H+ + Carbamoylphosphate  (cytosol)
   Genes: 109790__SBML_DOT!SBML_DOT__peg_._1380

36. Deoxyadenosine aminohydrolase, EC 3.5.4.4
   H2O + H+ + Deoxyadenosine => NH3 + Deoxyinosine  (cytosol)
   Genes: 109790__SBML_DOT!SBML_DOT__peg_._556

37. Adenosine aminohydrolase, EC 3.5.4.4
   H2O + H+ + Adenosine => NH3 + Inosine  (cytosol)
   Genes: 109790__SBML_DOT!SBML_DOT__peg_._556

38. 2'-Deoxyadenosine 5'-triphosphate:oxydized-thioredoxin 2'-oxidoreductase, EC 1.17.4.2
   ATP + trdrd => H2O + dATP + trdox  (cytosol)
   Genes: 109790__SBML_DOT!SBML_DOT__peg_._256

Genes: 109790__SBML_DOT!SBML_DOT__peg_._589, 109790__SBML_DOT!SBML_DOT__peg_._1509, 109790__SBML_DOT!SBML_DOT__peg_._226, 109790__SBML_DOT!SBML_DOT__peg_._869, 109790__SBML_DOT!SBML_DOT__peg_._224, 109790__SBML_DOT!SBML_DOT__peg_._397, 109790__SBML_DOT!SBML_DOT__peg_._256, 109790__SBML_DOT!SBML_DOT__peg_._189, 109790__SBML_DOT!SBML_DOT__peg_._190, 109790__SBML_DOT!SBML_DOT__peg_._1145, 109790__SBML_DOT!SBML_DOT__peg_._331, 109790__SBML_DOT!SBML_DOT__peg_._813, 109790__SBML_DOT!SBML_DOT__peg_._1512, 109790__SBML_DOT!SBML_DOT__peg_._225, 109790__SBML_DOT!SBML_DOT__peg_._744, 109790__SBML_DOT!SBML_DOT__peg_._323, 109790__SBML_DOT!SBML_DOT__peg_._1192, 109790__SBML_DOT!SBML_DOT__peg_._1506, 109790__SBML_DOT!SBML_DOT__peg_._1508, 109790__SBML_DOT!SBML_DOT__peg_._631, 109790__SBML_DOT!SBML_DOT__peg_._630, 109790__SBML_DOT!SBML_DOT__peg_._1135, 109790__SBML_DOT!SBML_DOT__peg_._555, 109790__SBML_DOT!SBML_DOT__peg_._1380, 109790__SBML_DOT!SBML_DOT__peg_._556

Subsystem: Purine metabolism